Pathway: Pentose phosphate pathway - Leifsonia sp. McL0608
KEGG pathway leil00030
Organism: Leifsonia sp. McL0608 (Prokaryotes > Bacteria > Actinomycetota > Leifsonia)
Genes are placed on KEGG's reference pathway by orthology. The organism may not use every step.
Only part of this genome's gene assignments is listed here.
Class: Metabolism > Carbohydrate metabolism

Pentose phosphate pathway, oxidative phase, glucose-6P => ribulose-5P (module M00006, partly present):
1. beta-D-Glucose 6-phosphate => D-Glucono-1,5-lactone 6-phosphate. Reaction R02736 or R10907.
2. D-Glucono-1,5-lactone 6-phosphate => 6-Phospho-D-gluconate. Reaction R02035.
3. 6-Phospho-D-gluconate => D-Ribulose 5-phosphate. 6-Phospho-D-gluconate + NADP+ <=> D-Ribulose 5-phosphate + CO2 + NADPH + H+ (R01528, EC 1.1.1.44). Catalysed by 6-phosphogluconate dehydrogenase: gndA (AAYO93_05390), gnd (AAYO93_18695). Alternatively: 6-Phospho-D-gluconate + NAD+ <=> D-Ribulose 5-phosphate + CO2 + NADH + H+ (R10221, EC 1.1.1.343). Catalysed by 6-phosphogluconate dehydrogenase: gndA, gnd.

Further reactions:
* alpha-D-Ribose 1-phosphate <=> D-Ribose 5-phosphate (R01057, EC 5.4.2.2). Catalysed by phosphoglucomutase: pgm (AAYO93_00170).
